One subsystem of AGORA2 Helicobacter pylori Hp H 9, a genome-scale metabolic model of Helicobacter pylori Hp H 9, version 2.01: 31 reactions and 20 genes.
Reactions are grouped by the subsystem they have in other AGORA2 strains.

1. 3-deoxy-D-manno-octulosonic-acid 8-phosphate synthease, reversible, EC 2.5.1.55
   D-Arabinose 5-phosphate + Water + Phosphoenolpyruvate <-> 3-Deoxy-D-manno-octulosonate 8-phosphate + hydrogenphosphate  (cytoplasm)
   Genes: AYS65_RS07025
   MetaNetX MNXR3176

2. 3-deoxy-manno-octulosonate-8-phosphatase, EC 3.1.3.45
   Water + 3-Deoxy-D-manno-octulosonate 8-phosphate -> 3-Deoxy-D-manno-2-octulosonate + hydrogenphosphate  (cytoplasm)
   Genes: AYS65_RS07135 or WP_000593770.1
   MetaNetX MNXR3175

3. 3-deoxy-manno-octulosonate cytidylyltransferase, EC 2.7.7.38
   CTP + 3-Deoxy-D-manno-2-octulosonate -> CMP-3-deoxy-D-manno-octulosonate + Diphosphate  (cytoplasm)
   Genes: AYS65_RS01085 or WP_000656871.1 or AYS65_RS01005
   MetaNetX MNXR69298

4. 3-deoxy-D-manno-octulosonic acid transferase, EC 2.4.99.13
   CMP-3-deoxy-D-manno-octulosonate + KDO-lipid IV(A) <-> CMP + proton + KDO(2)-lipid IV(A)  (cytoplasm)
   MetaNetX MNXR3620

5. Endotoxin Synthesis (lauroyl transferase), EC 2.3.1.-
   Dodecanoyl-ACP (n-C12:0ACP) + KDO(2)-lipid IV(A) -> acyl carrier protein + KDO(2)-lipid IV(A) with laurate  (cytoplasm)
   Genes: AYS65_RS01335
   MetaNetX MNXR37169

6. Endotoxin Synthesis (myristoyl transferase), EC 2.3.1.-
   KDO(2)-lipid IV(A) with laurate + Myristoyl-ACP (n-C14:0ACP) -> acyl carrier protein + KDO(2)-lipid (A)  (cytoplasm)
   MetaNetX MNXR26675

7. heptosyltransferase I (LPS core synthesis), EC 2.4.1.-
   ADP-L-glycero-D-manno-heptose + KDO(2)-lipid (A) -> ADP + proton + heptosyl-kdo2-lipidA  (cytoplasm)
   Genes: WP_000684588.1 or AYS65_RS01330
   MetaNetX MNXR2941

8. heptosyltransferase II (LPS core synthesis), EC 2.4.1.-
   ADP-L-glycero-D-manno-heptose + heptosyl-kdo2-lipidA -> ADP + proton + heptosyl-heptosyl-kdo2-lipidA  (cytoplasm)
   Genes: AYS65_RS06140 or AYS65_RS05640
   MetaNetX MNXR2942

9. LPS heptose kinase I (LPS core synthesis), EC 2.7.1.166
   ATP + heptosyl-heptosyl-kdo2-lipidA -> ADP + proton + phospho-heptosyl-heptosyl-kdo2-lipidA  (cytoplasm)
   MetaNetX MNXR69227

10. heptosyltransferase III (LPS core synthesis), EC 2.4.1.-
   ADP-L-glycero-D-manno-heptose + phospho-heptosyl-heptosyl-kdo2-lipidA -> ADP + proton + heptosyl-phospho-heptosyl-heptosyl-kdo2-lipidA  (cytoplasm)
   MetaNetX MNXR83108

11. LPS heptose kinase II (LPS core synthesis), EC 2.7.1.167
   ATP + heptosyl-phospho-heptosyl-heptosyl-kdo2-lipidA -> ADP + proton + phospho-heptosyl-phospho-heptosyl-heptosyl-kdo2-lipidA  (cytoplasm)
   MetaNetX MNXR69228

12. 3-deoxy-D-manno-octulosonic acid transferase III (LPS core biosynthesis), EC 2.4.99.12
   CMP-3-deoxy-D-manno-octulosonate + phospho-heptosyl-phospho-heptosyl-heptosyl-kdo2-lipidA -> CMP + proton + kdo-phospho-heptosyl-phospho-heptosyl-heptosyl-kdo2-lipidA  (cytoplasm)
   MetaNetX MNXR69478

13. rhamnosyltransferase I (LPS core biosynthesis), EC 2.4.1.-
   dTDP-L-rhamnose + kdo-phospho-heptosyl-phospho-heptosyl-heptosyl-kdo2-lipidA -> dTDP + proton + inner core oligosaccharide lipid A (E coli)  (cytoplasm)
   MetaNetX MNXR94267

14. glucosyltransferase I (LPS core synthesis), EC 2.4.1.-
   inner core oligosaccharide lipid A (E coli) + UDPglucose -> glucosyl-inner core oligosaccharide lipid A + proton + UDP  (cytoplasm)
   MetaNetX MNXR94192

15. galactosyltransferase I (LPS core synthesis), EC 2.4.1.-
   glucosyl-inner core oligosaccharide lipid A + UDPglucose -> galactosyl-glucosyl-inner core oligosaccharide lipid A + proton + UDP  (cytoplasm)
   MetaNetX MNXR69104

16. glucosyltransferase II (LPS core synthesis), EC 2.4.1.-
   galactosyl-glucosyl-inner core oligosaccharide lipid A + UDPglucose -> glucosyl-galactosyl-glucosyl-inner core oligosaccharide lipid A + proton + UDP  (cytoplasm)
   MetaNetX MNXR69158

17. glucosyltransferase III (LPS core synthesis), EC 2.4.1.-
   glucosyl-galactosyl-glucosyl-inner core oligosaccharide lipid A + UDPglucose -> glucosyl-glucosyl-galactosyl-glucosyl-inner core oligosaccharide lipid A + proton + UDP  (cytoplasm)
   MetaNetX MNXR69159

18. heptosyltransferase IV (LPS core synthesis), EC 2.4.1.56
   ADP-L-glycero-D-manno-heptose + glucosyl-glucosyl-galactosyl-glucosyl-inner core oligosaccharide lipid A -> ADP + core oligosaccharide lipid A + proton  (cytoplasm)
   MetaNetX MNXR83109

19. 3-deoxy-D-manno-octulosonic acid transferase, EC 2.4.99.12
   CMP-3-deoxy-D-manno-octulosonate + 2,3,23-Tetrakis(beta-hydroxymyristoyl)-D-glucosaminyl-1,6-beta-D-glucosamine 1,4-bisphosphate -> CMP + proton + KDO-lipid IV(A)  (cytoplasm)
   MetaNetX MNXR3619

20. 3-Deoxy-D-manno-octulosonate synthase, EC 4.1.2.23
   D-Arabinose + Pyruvate -> 3-Deoxy-D-manno-2-octulosonate  (cytoplasm)
   MetaNetX MNXR7083

21. sedoheptulose 7-phosphate isomerase (reversible), EC 5.3.1.-
   Sedoheptulose 7-phosphate <-> D-Glycero-D-manno-heptose 7-phosphate  (cytoplasm)
   MetaNetX MNXR19002

22. D-glycero-D-manno-heptose 7-phosphate kinase, EC 2.7.1.167, 2.7.7.70
   ATP + D-Glycero-D-manno-heptose 7-phosphate -> ADP + D-Glycero-D-manno-heptose 1,7-bisphosphate + proton  (cytoplasm)
   MetaNetX MNXR58824

23. D-glycero-D-manno-heptose 1,7-bisphosphate phosphatase, EC 3.1.3.82, 3.1.3.83
   D-Glycero-D-manno-heptose 1,7-bisphosphate + Water -> D-Glycero-D-manno-heptose 1-phosphate + hydrogenphosphate  (cytoplasm)
   Genes: AYS65_RS04475
   MetaNetX MNXR2786

24. D-glycero-D-manno-hepose 1-phosphate adenyltransferase, EC 2.7.1.167, 2.7.7.70
   ATP + D-Glycero-D-manno-heptose 1-phosphate + proton -> ADP-D-glycero-D-manno-heptose + Diphosphate  (cytoplasm)
   MetaNetX MNXR74523

25. ADP-D-glycero-D-manno-heptose epimerase, EC 5.1.3.20
   ADP-D-glycero-D-manno-heptose -> ADP-L-glycero-D-manno-heptose  (cytoplasm)
   Genes: AYS65_RS04470
   MetaNetX MNXR74422

26. dTDP-4-dehydrorhamnose reductase, reversible, EC 1.1.1.133
   dTDP-4-dehydro-6-deoxy-L-mannose(2-) + proton + Nicotinamide adenine dinucleotide phosphate - reduced <-> dTDP-L-rhamnose + Nicotinamide adenine dinucleotide phosphate  (cytoplasm)
   MetaNetX MNXR69950

27. UDP-3-O-acetylglucosamine deacetylase, EC 3.5.1.108
   Water + UDP-3-O-(3-hydroxytetradecanoyl)-N-acetylglucosamine -> Acetate + UDP-3-O-(3-hydroxytetradecanoyl)-D-glucosamine  (cytoplasm)
   Genes: AYS65_RS01895 or WP_000815236.1
   MetaNetX MNXR56025

28. UDP-3-O-(3-hydroxymyristoyl)glucosamine acyltransferase, EC 2.3.1.191
   (R)-3-Hydroxytetradecanoyl-[acyl-carrier protein] + UDP-3-O-(3-hydroxytetradecanoyl)-D-glucosamine -> acyl carrier protein + proton + UDP-2,3-bis(3-hydroxytetradecanoyl)glucosamine  (cytoplasm)
   Genes: AYS65_RS00900
   MetaNetX MNXR38093

29. Lipid A disaccaride synthase, EC 2.4.1.182
   2,3-Bis(3-hydroxytetradecanoyl)-beta-D-glucosaminyl 1-phosphate + UDP-2,3-bis(3-hydroxytetradecanoyl)glucosamine -> proton + Lipid A Disaccharide + UDP  (cytoplasm)
   Genes: WP_001142270.1 or AYS65_RS04510
   MetaNetX MNXR55674

30. Tetraacyldisaccharide 4kinase, EC 2.7.1.130
   ATP + Lipid A Disaccharide -> ADP + proton + 2,3,23-Tetrakis(beta-hydroxymyristoyl)-D-glucosaminyl-1,6-beta-D-glucosamine 1,4-bisphosphate  (cytoplasm)
   Genes: WP_000833860.1 or AYS65_RS01580
   MetaNetX MNXR5010

31. UDP-sugar hydrolase, EC 3.6.1.45
   Water + UDP-2,3-bis(3-hydroxytetradecanoyl)glucosamine -> 2 proton + 2,3-Bis(3-hydroxytetradecanoyl)-beta-D-glucosaminyl 1-phosphate + UMP  (cytoplasm)
   MetaNetX MNXR5314

Genes: AYS65_RS04470, AYS65_RS01335, AYS65_RS04475, WP_000684588.1, AYS65_RS01330, AYS65_RS06140, AYS65_RS05640, AYS65_RS01085, WP_000656871.1, AYS65_RS01005, AYS65_RS07135, WP_000593770.1, AYS65_RS07025, WP_001142270.1, AYS65_RS04510, WP_000833860.1, AYS65_RS01580, AYS65_RS00900, AYS65_RS01895, WP_000815236.1

Subsystem: Lipopolysaccharide biosynthesis